Core_model_1_0_0_alpha (Subasree514/Flux_Simulations): Gluconeogenesis
Organism: an organism or community that the file does not name
23 reactions.

1. MALIC-NAD-RXN:Malate dehydrogenase (oxaloacetate decarboxylating) (1.1.1.39_RXN_m), EC 1.1.1.38
   L-Malate + NAD → CARBON-DIOXIDE + Pyruvate + NADH  (mitochondrion)

2. 3PGAREARR-RXN:Phosphoglycerate mutase (3PGAREARR_RXN_c), EC 5.4.2.1
   3-Phosphoglycerate ⇌ 2-PG  (cytoplasm)

3. 2PGADEHYDRAT-RXN:Phosphopyruvate hydratase (2PGADEHYDRAT_RXN_c), EC 4.2.1.11
   2-PG ⇌ H2O + PHOSPHO-ENOL-PYRUVATE  (cytoplasm)

4. PEPCARBOX-RXN:Phosphoenolpyruvate carboxylase (PEPCARBOX_RXN_c), EC 4.1.1.31
   H2CO3 + PHOSPHO-ENOL-PYRUVATE → Pi + OXALACETIC_ACID  (cytoplasm)

5. MALATE-DEH-RXN:Malate dehydrogenase (MALATE_DEH_RXN_c), EC 1.1.1.37
   L-Malate + NAD ⇌ H+ + NADH + OXALACETIC_ACID  (cytoplasm)

6. PEPCARBOXYKIN-RXN:Phosphoenolpyruvate carboxykinase (ATP) (PEPCARBOXYKIN_RXN_c), EC 4.1.1.49
   ATP + OXALACETIC_ACID → PHOSPHO-ENOL-PYRUVATE + CARBON-DIOXIDE + ADP  (cytoplasm)

7. 3PGAREARR-RXN:Phosphoglycerate mutase (3PGAREARR_RXN_p), EC 5.4.2.1
   3-Phosphoglycerate ⇌ 2-PG  (plastid)

8. 2PGADEHYDRAT-RXN:Phosphopyruvate hydratase (2PGADEHYDRAT_RXN_p), EC 4.2.1.11
   2-PG ⇌ H2O + PHOSPHO-ENOL-PYRUVATE  (plastid)

9. F16ALDOLASE-RXN:Fructose-bisphosphate aldolase (F16ALDOLASE_RXN_c), EC 4.1.2.13
   FRUCTOSE-16-DIPHOSPHATE ⇌ DIHYDROXY-ACETONE-PHOSPHATE + Glyceraldehyde3-phosphate  (cytoplasm)

10. GAPOXNPHOSPHN-RXN:Glyceraldehyde 3-phosphate dehydrogenase (phosphorylating) (GAPOXNPHOSPHN_RXN_c), EC 1.2.1.12
   Glyceraldehyde3-phosphate + Pi + NAD ⇌ H+ + NADH + 1,3-Bisphospho-D-glycerate  (cytoplasm)

11. PHOSGLYPHOS-RXN:Phosphoglycerate kinase (PHOSGLYPHOS_RXN_c), EC 2.7.2.3
   3-Phosphoglycerate + ATP ⇌ ADP + 1,3-Bisphospho-D-glycerate  (cytoplasm)

12. F16ALDOLASE-RXN:Fructose-bisphosphate aldolase (F16ALDOLASE_RXN_p), EC 4.1.2.13
   FRUCTOSE-16-DIPHOSPHATE ⇌ Glyceraldehyde3-phosphate + DIHYDROXY-ACETONE-PHOSPHATE  (plastid)

13. GAPOXNPHOSPHN-RXN:Glyceraldehyde 3-phosphate dehydrogenase (phosphorylating) (GAPOXNPHOSPHN_RXN_p), EC 1.2.1.12
   Glyceraldehyde3-phosphate + Pi + NAD ⇌ H+ + NADH + 1,3-Bisphospho-D-glycerate  (plastid)

14. PHOSGLYPHOS-RXN:Phosphoglycerate kinase (PHOSGLYPHOS_RXN_p), EC 2.7.2.3
   ATP + 3-Phosphoglycerate ⇌ 1,3-Bisphospho-D-glycerate + ADP  (plastid)

15. F16BDEPHOS-RXN:Fructose-bisphosphatase (F16BDEPHOS_RXN_c), EC 3.1.3.11
   FRUCTOSE-16-DIPHOSPHATE + H2O → FRUCTOSE-6P + Pi  (cytoplasm)

16. PGLUCISOM-RXN:Glucose-6-phosphate isomerase (PGLUCISOM_RXN_c), EC 5.3.1.9
   GLC-6-P ⇌ FRUCTOSE-6P  (cytoplasm)

17. F16BDEPHOS-RXN:Fructose-bisphosphatase (F16BDEPHOS_RXN_p), EC 3.1.3.11
   FRUCTOSE-16-DIPHOSPHATE + H2O → Pi + FRUCTOSE-6P  (plastid)

18. PGLUCISOM-RXN:Glucose-6-phosphate isomerase (PGLUCISOM_RXN_p), EC 5.3.1.9
   GLC-6-P ⇌ FRUCTOSE-6P  (plastid)

19. MALATE-DEH-RXN:Malate dehydrogenase (MALATE_DEH_RXN_m), EC 1.1.1.37
   L-Malate + NAD ⇌ OXALACETIC_ACID + H+ + NADH  (mitochondrion)

20. MALATE-DEH-RXN:Malate dehydrogenase (MALATE_DEH_RXN_p), EC 1.1.1.37
   L-Malate + NAD ⇌ H+ + NADH + OXALACETIC_ACID  (plastid)

21. MALATE-DEH-RXN:Malate dehydrogenase (MALATE_DEH_RXN_x), EC 1.1.1.37
   L-Malate + NAD ⇌ H+ + NADH + OXALACETIC_ACID  (peroxisome)

22. MALIC-NADP-RXN:Malate dehydrogenase (oxaloacetate decarboxylating) (NADP+) (MALIC_NADP_RXN_c), EC 1.1.1.40
   L-Malate + NADP → NADPH + CARBON-DIOXIDE + Pyruvate  (cytoplasm)

23. MALIC-NADP-RXN:Malate dehydrogenase (oxaloacetate decarboxylating) (NADP+) (MALIC_NADP_RXN_p), EC 1.1.1.40
   L-Malate + NADP → Pyruvate + CARBON-DIOXIDE + NADPH  (plastid)